One subsystem of EMBL GEMs Leuconostoc carnosum JB16, a genome-scale metabolic model of Leuconostoc carnosum JB16: 5 reactions and 1 gene.
The model file names no subsystems; reactions are grouped by the subsystem or pathway that their identifiers have in BiGG, VMH, KEGG or MetaCyc, so a group may be only a fragment of its pathway.

reaction | equation | compartment | EC | gene rule | PMID
Ketogluconate transport via diffusion  extracellular to periplasm | 2-Dehydro-D-gluconate [extracellular space] <=> 2-Dehydro-D-gluconate [periplasm] | several | - | - | -
Catechol transport via diffusion  extracellular to periplasm | Catechol [extracellular space] <=> Catechol [periplasm] | several | - | - | -
Fe-enterobactin transport via ton system (extracellular) | Fe-enterobactin [extracellular space] + H+ [periplasm] => H+ [cytosol] + Fe-enterobactin [periplasm] | several | - | - | -
4-hydroxyphenylacetate transport via diffusion (extracellular to periplasm) | 4-Hydroxyphenylacetate [extracellular space] <=> 4-Hydroxyphenylacetate [periplasm] | several | - | WP_014974232.1 | -
Salmochelin S4 Fe III transport via ton system extracellular | H+ [periplasm] + Salmochelin-S4-Fe-III [extracellular space] => H+ [cytosol] + Salmochelin-S4-Fe-III [periplasm] | several | - | - | -

Subsystem: Transport, Outer Membrane